Model Exported from COBRA Toolbox (SBRCNottingham/CnecatorGSM): Nucleotides
Organism: Cupriavidus necator H16
6 reactions and 8 genes.
The model file names no subsystems; reactions are grouped by the subsystem or pathway that their identifiers have in BiGG, VMH, KEGG or MetaCyc, so a group may be only a fragment of its pathway.

- ATP + H+ + sulfate ⇌ adenosine 5'-phosphosulfate + diphosphate in the cytosol. SULFATE-ADENYLYLTRANS-RXN (EC 2.7.7.4), encoded by (cysN1 [H16_A2995] and cysD [H16_A2996]) or (cysN2 [H16_B0626] and cysH2 [H16_B0627]).
- ATP + CDP ⇌ CTP + ADP in the cytosol. CDPKIN-RXN (EC 2.7.4.6), encoded by ndk [H16_A2368].
- ATP + dUDP ⇌ ADP + dUTP in the cytosol. DUDPKIN-RXN (EC 2.7.4.6), encoded by ndk [H16_A2368].
- GDP + ADP → AMP + GTP in the cytosol. RXN-14074 (EC 2.7.4.4), encoded by ndk [H16_A2368].
- ATP + GMP ⇌ GDP + ADP in the cytosol. GUANYL-KIN-RXN (EC 2.7.4.8), encoded by gmk [H16_A0953].
- ATP + UMP ⇌ ADP + UDP in the cytosol. RXN-12002, encoded by h16_A2053 [H16_A2053] or cmk [H16_A0797].